One subsystem of blankName (saracardoso/Metabolic_Models), a genome-scale metabolic model of Homo sapiens: 21 reactions and 29 genes.

- ATP + galactose → ADP + alpha-D-galactose-1-phosphate + H+ in the cytosol. MAR04130 (EC 2.7.1.6), encoded by GALK1 or GALK2.
- glucose-1-phosphate + UDP-galactose ⇌ alpha-D-galactose-1-phosphate + UDP-glucose in the cytosol. MAR04131 (EC 2.7.7.12), encoded by GALT.
- alpha-D-galactose-1-phosphate + H+ + UTP → PPi + UDP-galactose in the cytosol. MAR08767 (EC 2.7.7.12), encoded by GALT.
- UDP-galactose ⇌ UDP-glucose in the cytosol. MAR04128 (EC 5.1.3.2), encoded by GALE. PMID 191453, 845161.
- galactose-1-phosphate + UDP-glucose → glucose-1-phosphate + UDP-galactose in the cytosol. MAR04132 (EC 2.7.7.12), encoded by GALT. PMID 10993714.
- glucose-1-phosphate + H+ + UTP → PPi + UDP-glucose in the cytosol. MAR03944 (EC 2.7.7.9), encoded by UGP2. PMID 223665, 4433565, 4436332, 6318818, 6320876, 8612650.
- H2O + sucrose → fructose + glucose in the extracellular. MAR04303 (EC 3.2.1.10, 3.2.1.20, 3.2.1.48), encoded by SI or GAA or GANC or MGAM. PMID 12055199.
- 3-keto-beta-D-galactose + glucose → 3-ketolactose + H2O in the extracellular. MAR04832 (EC 3.2.1.23), encoded by LCT and GLB1L and GLB1 and TMPPE. PMID 3109378. Closed in the default model.
- lactose + NAD+ ⇌ 3-ketolactose + H+ + NADH in the extracellular. MAR04831 (EC 1.1.99.13), no gene assigned.
- ATP + galactose → ADP + galactose-1-phosphate + H+ in the cytosol. MAR04414 (EC 2.7.1.6), encoded by GALK1 or GALK2 or FAM227B. PMID 8908517.
- H2O + lactose → galactose + glucose in the extracellular. MAR04415 (EC 3.2.1.23, 3.2.1.108), encoded by LCT and GLB1L and GLB1 and TMPPE. PMID 6786877. Closed in the default model.
- galactosylglycerol + H2O → galactose + glycerol in the extracellular. MAR04416 (EC 3.2.1.22, 3.2.1.23), encoded by GLA or GLB1 or RPL36A. PMID 3569296. Closed in the default model.
- glucose + UDP-galactose → H+ + lactose + UDP in the Golgi apparatus. MAR07674 (EC 2.4.1.22), encoded by B4GALT1 or B4GALT2 or LALBA. Closed in the default model.
- ATP + D-tagatose → ADP + D-tagatose-6-phosphate + H+ in the cytosol. MAR08761 (EC 2.7.1.3), encoded by KHK. Closed in the default model.
- D-tagatose-6-phosphate + ITP → H+ + IDP + tagatose-1,6-bisphosphate in the cytosol. MAR04775 (EC 2.7.1.11), encoded by PFKP or PFKL or PFKM. PMID 131802, 1810251. Closed in the default model.
- CDP + H+ + tagatose-1,6-bisphosphate → CTP + D-tagatose-6-phosphate in the cytosol. MAR04774 (EC 2.7.1.11), encoded by PFKP or PFKL or PFKM. PMID 131802, 1810251, 193556, 2987258, 6091737. Closed in the default model.
- D-tagatose-6-phosphate → DHAP + glyceraldehyde in the cytosol. MAR08762 (EC 4.1.2.13), encoded by ALDOC or ALDOB or ALDOA or LOC112694756. Closed in the default model.
- H2O + lactose → galactose + glucose in the lysosome. MAR08764 (EC 3.2.1.108), encoded by LCT. Closed in the default model.
- galactose + H+ + NADPH ⇌ galactitol + NADP+ in the cytosol. MAR08766 (EC 1.1.1.21), encoded by AKR1B1 or AKR1B10.
- ATP + D-tagatose → ADP + H+ + D-Tagatose 1-Phosphate in the cytosol. Ketohexokinase (D-Tagatose) (EC 2.7.1.3), encoded by KHK. PMID 2996495, 6284103, 6298387. Closed in the default model.
- D-Tagatose 1-Phosphate → DHAP + glyceraldehyde in the cytosol. D-Tagatose 1-Phosphate D-Glyceraldehyde-3-Phosphate-Lyase (EC 4.1.2.13), encoded by ALDOB. PMID 2996495, 6284103, 6298387. Closed in the default model.

Genes: UGP2, GALE, GALK1, GALK2, GALT, SI, GAA, GANC, MGAM, FAM227B, LCT, GLB1L, GLB1, TMPPE, GLA, RPL36A, PFKP, PFKL, PFKM, B4GALT1, B4GALT2, LALBA, KHK, ALDOC, ALDOB, ALDOA, LOC112694756, AKR1B1, AKR1B10

Subsystem: Galactose metabolism